KBase model GCF_000724775.3: Glycolysis / Gluconeogenesis
Organism: Lysinibacillus fusiformis
15 reactions and 23 genes.
The model file names no subsystems; reactions are grouped by the subsystem or pathway that their identifiers have in BiGG, VMH, KEGG or MetaCyc, so a group may be only a fragment of its pathway.

- ATP + Oxaloacetate -> ADP + CO2 + Phosphoenolpyruvate in the cytosol. ATP:oxaloacetate carboxy-lyase (transphosphorylating;phosphoenolpyruvate-forming) (EC 4.1.1.49), encoded by pckA.
- ATP + Pyruvate <-> ADP + Phosphoenolpyruvate + H+ in the cytosol. ATP:pyruvate 2-O-phosphotransferase (EC 2.7.1.40), encoded by pyk.
- 2-Phospho-D-glycerate <-> H2O + Phosphoenolpyruvate in the cytosol. 2-phospho-D-glycerate hydro-lyase (phosphoenolpyruvate-forming) (EC 4.2.1.11), encoded by eno.
- ATP + beta-D-Glucose <-> ADP + H+ + beta-D-Glucose 6-phosphate in the cytosol. ATP:beta-D-glucose 6-phosphotransferase (EC 2.7.1.1, 2.7.1.2), encoded by HR49_RS19860.
- 2-Phospho-D-glycerate <-> 3-Phosphoglycerate in the cytosol. 2-Phospho-D-glycerate 2,3-phosphomutase (EC 5.4.2.1, 5.4.2.11, 5.4.2.12), encoded by gpmI.
- ATP + 3-Phosphoglycerate <-> ADP + 1,3-Bisphospho-D-glycerate in the cytosol. ATP:3-phospho-D-glycerate 1-phosphotransferase (EC 2.7.2.3), encoded by HR49_RS04640.
- NAD + Phosphate + Glyceraldehyde3-phosphate <-> NADH + H+ + 1,3-Bisphospho-D-glycerate in the cytosol. D-Glyceraldehyde-3-phosphate:NAD+ oxidoreductase(phosphorylating) (EC 1.2.1.12, 1.2.1.59), encoded by gap.
- NADPH + H+ + 1,3-Bisphospho-D-glycerate -> NADP + Phosphate + Glyceraldehyde3-phosphate in the cytosol. D-Glyceraldehyde-3-phosphate:NADP+ oxidoreductase(phosphorylating) (EC 1.2.1.13, 1.2.1.59), encoded by HR49_RS06465.
- Glyceraldehyde3-phosphate <-> Glycerone-phosphate in the cytosol. D-glyceraldehyde-3-phosphate aldose-ketose-isomerase (EC 5.3.1.1), encoded by tpiA.
- NAD + Ethanol <-> NADH + H+ + Acetaldehyde in the cytosol. Ethanol:NAD+ oxidoreductase (EC 1.1.1.1, 1.1.1.71), encoded by HR49_RS06210 and HR49_RS19625 and HR49_RS09615.
- H2O + NAD + Acetaldehyde -> NADH + Acetate + 2 H+ in the cytosol. Acetaldehyde:NAD+ oxidoreductase (EC 1.2.1.3, 1.2.1.5), encoded by HR49_RS00680 and HR49_RS15135 and HR49_RS09605 and adh and HR49_RS19760.
- ATP + CoA + Acetate <-> PPi + AMP + Acetyl-CoA + H+ in the cytosol. Acetate:CoA ligase (AMP-forming) (EC 6.2.1.1), encoded by acsA.
- Acetyl-CoA + Dihydrolipoamide <-> CoA + S-Acetyldihydrolipoamide in the cytosol. acetyl-CoA:enzyme N6-(dihydrolipoyl)lysine S-acetyltransferase (EC 2.3.1.12), encoded by HR49_RS19370.
- Lipoamide + 2-Hydroxyethyl-ThPP <-> TPP + S-Acetyldihydrolipoamide in the cytosol. 2-(alpha-Hydroxyethyl)thiamine diphosphate:lipoamide (EC 1.2.4.1), encoded by HR49_RS19375 and pdhA.
- Pyruvate + TPP + H+ -> CO2 + 2-Hydroxyethyl-ThPP in the cytosol. pyruvate:thiamin diphosphate acetaldehydetransferase (decarboxylating) (EC 1.2.4.1, 2.2.1.6, 4.1.1.1), encoded by (ilvN and ilvB) or (HR49_RS19375 and pdhA).

Genes: pckA, HR49_RS19375, pdhA, pyk, gap, HR49_RS00680, HR49_RS15135, HR49_RS09605, adh, HR49_RS19760, tpiA, HR49_RS19370, HR49_RS19860, HR49_RS04640, gpmI, HR49_RS06210, HR49_RS19625, HR49_RS09615, ilvN, ilvB, eno, acsA, HR49_RS06465